Cardiolipin Biosynthesis CL(18:0/18:4(6Z,9Z,12Z,15Z)/18:0/20:2(11Z,14Z)) (SMP0212843)

Organism: Homo sapiens
Category: Metabolite Pathway / Metabolic

Summary:
Cardiolipin (CL) is an important component of the inner mitochondrial membrane where it constitutes about 20% of the total lipid composition. It is essential for the optimal function of numerous enzymes that are involved in mitochondrial energy metabolism (Wikipedia). Cardiolipin biosynthesis occurs mainly in the mitochondria, but there also exists an alternative synthesis route for CDP-diacylglycerol that takes place in the endoplasmic reticulum. This second route may supplement this pathway. All membrane-localized enzymes are coloured dark green in the image. First, dihydroxyacetone phosphate (or glycerone phosphate) from glycolysis is used by the cytosolic enzyme glycerol-3-phosphate dehydrogenase [NAD(+)] to synthesize sn-glycerol 3-phosphate. Second, the mitochondrial outer membrane enzyme glycerol-3-phosphate acyltransferase esterifies an acyl-group to the sn-1 position of sn-glycerol 3-phosphate to form 1-acyl-sn-glycerol 3-phosphate (lysophosphatidic acid or LPA). Third, the enzyme 1-acyl-sn-glycerol-3-phosphate acyltransferase converts LPA into phosphatidic acid (PA or 1,2-diacyl-sn-glycerol 3-phosphate) by esterifying an acyl-group to the sn-2 position of the glycerol backbone. PA is then transferred to the inner mitochondrial membrane to continue cardiolipin synthesis. Fourth, magnesium-dependent phosphatidate cytidylyltransferase catalyzes the conversion of PA into CDP-diacylglycerol. Fifth, CDP-diacylglycerol--glycerol-3-phosphate 3-phosphatidyltransferase synthesizes phosphatidylglycerophosphate (PGP). Sixth, phosphatidylglycerophosphatase and protein-tyrosine phosphatase dephosphorylates PGP to form phosphatidylglycerol (PG). Last, cardiolipin synthase catalyzes the synthesis of cardiolipin by transferring a phosphatidyl group from a second CDP-diacylglycerol to PG. It requires a divalent metal cation cofactor.

Proteins:
Glycerol-3-phosphate dehydrogenase [NAD(+)], cytoplasmic (GPD1, P21695); 1-Acyl-sn-glycerol-3-phosphate acyltransferase epsilon (AGPAT5, Q9NUQ2); Phosphatidate cytidylyltransferase 2 (CDS2, O95674); CDP-diacylglycerol--glycerol-3-phosphate 3-phosphatidyltransferase, mitochondrial (PGS1, Q32NB8); Phosphatidylglycerophosphatase and protein-tyrosine phosphatase 1 (PTPMT1, Q8WUK0); Cardiolipin synthase (CRLS1, Q9UJA2); Glycerol-3-phosphate acyltransferase

Genes in the diagram:
GPAM

Metabolites:
Coenzyme A; Cytidine monophosphate; Cytidine triphosphate; Dihydroxyacetone phosphate; Glycerol 3-phosphate; Heptadecanoyl-CoA; Hydrogen Ion; LysoPA(18:0/0:0); NAD; NADH; PA(18:0/18:4(6Z,9Z,12Z,15Z)); PG(16:0/16:0); Phosphate; Pyrophosphate; Stearidonoyl-CoA; Water

Reactions among these elements:
1. Dihydroxyacetone phosphate + NADH => Glycerol 3-phosphate + NAD; enzyme: Glycerol-3-phosphate dehydrogenase [NAD(+)], cytoplasmic (GPD1)
2. LysoPA(18:0/0:0) + Stearidonoyl-CoA => Coenzyme A + PA(18:0/18:4(6Z,9Z,12Z,15Z)); enzyme: 1-Acyl-sn-glycerol-3-phosphate acyltransferase epsilon

References:
PMID 16678169, PMID 21173190, PMID 22409430, PMID 18238778, PMID 16460752, PMID 24549054, PMID 7772607, PMID 14702039, PMID 17974005